menaquinol-9 biosynthesis in an organism or community that the file does not name
Subsystem of GCA_000297775.1 (dienerlab/2026_strain_course), a genome-scale metabolic model of an organism or community that the file does not name. It holds 3 reactions and 1 gene.

1. rxn04674, EC 2.1.1.163
   S-Adenosyl-L-methionine + Demethylphylloquinone → H+ + S-Adenosyl-homocysteine + Vitamin K1  (cytosol)
   Genes: JH815514_1_283

2. S-adenosylmethione:2-demthylmenaquinole methyltransferase (menaquinone 8), EC 2.1.1.163
   S-Adenosyl-L-methionine + 2-Demethylmenaquinol 8 → H+ + S-Adenosyl-homocysteine + Menaquinol 8  (cytosol)
   Genes: JH815514_1_283

3. RXN-9220, EC 2.1.1.163
   S-Adenosyl-L-methionine + 2-[(2E,6E,10E,14E,18E)-3,7,11,15,19,23-hexamethyltetracosa-2,6,10,14,18,22-hexaen-1-yl]naphthalene-1,4-diol → H+ + S-Adenosyl-homocysteine + Menaquinol6  (cytosol)
   Genes: JH815514_1_283